Others in Fusobacterium nucleatum subsp polymorphum F0401
Subsystem of AGORA2 Fusobacterium nucleatum subsp polymorphum F0401, a genome-scale metabolic model of Fusobacterium nucleatum subsp polymorphum F0401, version 2.01. It holds 3 reactions and 7 genes.

1. Trimetaphosphate hydrolase (TMPH)
   Water + Trimetaphosphate <=> proton + triphosphate(5-)  (cytosol)
   Genes: WP_008701832.1

2. triphosphoribosyl-dephospho-CoA synthase (TPRDPCOAS)
   ATP + Dephospho-CoA + proton <=> Adenine + 2-(5-triphosphoribosyl)-3-dephospho-CoA  (cytosol)
   Genes: HMPREF9369_RS02555 or HMPREF9369_RS09335 or WP_005906697.1

3. Peptide-methionine thioredoxin-disulfide S-oxidoreductase (TRDOXOX)
   Water + Peptide-L-methionine + Oxidized thioredoxin <=> Peptide-L-methionine (R)-S-oxide + Reduced thioredoxin  (cytosol)
   Genes: HMPREF9369_RS08685 or HMPREF9369_RS04020 or WP_008702484.1
   MetaNetX MNXR85179

Genes: WP_008701832.1, HMPREF9369_RS02555, HMPREF9369_RS09335, WP_005906697.1, HMPREF9369_RS08685, HMPREF9369_RS04020, WP_008702484.1